Fructose and mannose metabolism in Campylobacter jejuni subsp jejuni D2600
Subsystem of AGORA2 Campylobacter jejuni subsp jejuni D2600, a genome-scale metabolic model of Campylobacter jejuni subsp jejuni D2600, version 2.01. It holds 6 reactions and 9 genes.

1. D-Fructose 1-Phosphate D-Glyceraldehyde-3-Phosphate-Lyase (FBA2), EC 4.1.2.13
   D-Fructose 1-phosphate ⇌ Dihydroxyacetone phosphate + D-Glyceraldehyde  (cytosol)
   Genes: KY3_RS07315

2. GDP-D-Mannose Dehydratase (GMAND), EC 4.2.1.47
   GDP-alpha-D-mannose(2-) → GDP-4-dehydro-6-deoxy-alpha-D-mannose(2-) + H2O  (cytosol)
   Genes: KY3_RS02310 or WP_002868498.1

3. GDP-L-Fucose Synthase (GFUCS), EC 1.1.1.271
   GDP-4-dehydro-6-deoxy-alpha-D-mannose(2-) + H+ + NADPH → GDP-L-fucose(2-) + NADP+  (cytosol)
   Genes: KY3_RS02300

4. Phosphomannomutase (PMANM), EC 5.4.2.8
   D-Mannose 1-phosphate ⇌ D-Mannose 6-phosphate  (cytosol)
   Genes: KY3_RS02390

5. salicylaldehyde:NAD+ oxidoreductase (SCALDOR)
   H2O + NAD+ + Salicylaldehyde ⇌ 2 H+ + NADH + Salicylic acid, o-Hydroxybenzoic acid  (cytosol)
   Genes: WP_002868665.1 or KY3_RS00595

6. xylose isomerase (XYLI2), EC 5.3.1.5
   D-glucose ⇌ D-Fructose  (cytosol)
   Genes: KY3_RS03765 or WP_002868365.1